Glycolysis / Gluconeogenesis in Thermoanaerobacter italicus (strain DSM 9252 / Ab9)
Subsystem of Path2Models BMID000000140924, a genome-scale metabolic model of Thermoanaerobacter italicus (strain DSM 9252 / Ab9). It holds 43 reactions and 53 genes.
The model assigns no subsystems; reactions are grouped by the KEGG pathway of their KEGG reaction, so a group may be only a fragment of its pathway. Arrows are two-way because the pipeline did not curate directions.

- D-fructofuranose 1,6-bisphosphate(4-) ⇌ D-glyceraldehyde 3-phosphate + glycerone phosphate in the intracellular. D-fructose-1,6-bisphosphate D-glyceraldehyde-3-phosphate-lyase (glycerone-phosphate-forming) (EC 4.1.2.13), encoded by Thit_0120 or Thit_0266 or Thit_1576 or MetaCyc_GHTM_134_MONOMER.
- H(+) + NADH(2-) + 3-phosphonato-D-glyceroyl phosphate(4-) ⇌ D-glyceraldehyde 3-phosphate + NAD(+) + phosphate in the intracellular. D-glyceraldehyde-3-phosphate:NAD+ oxidoreductase (phosphorylating) (EC 1.2.1.12, 1.2.1.13, 1.2.1.59), encoded by Thit_1555 or MetaCyc_GHTM_1609_MONOMER.
- glycerone phosphate ⇌ D-glyceraldehyde 3-phosphate in the intracellular. D-glyceraldehyde-3-phosphate aldose-ketose-isomerase (EC 5.3.1.1), encoded by Thit_1553 or MetaCyc_GHTM_1607_MONOMER.
- H(+) + 3-phosphonato-D-glyceroyl phosphate(4-) + NADPH ⇌ NADP(+) + D-glyceraldehyde 3-phosphate + phosphate in the intracellular. D-glyceraldehyde-3-phosphate:NADP+ oxidoreductase (phosphorylating) (EC 1.2.1.13, 1.2.1.59), encoded by Thit_1555.
- H(+) + NADPH + acetaldehyde ⇌ ethanol + NADP(+) in the intracellular. Ethanol:NADP+ oxidoreductase (EC 1.1.1.1, 1.1.1.184, 1.1.1.191, 1.1.1.2, 1.1.1.21, 1.1.1.215, 1.1.1.263, 1.1.1.265, 1.1.1.283, 1.1.1.71, 1.1.1.72, 1.1.1.79, 1.1.1.91), encoded by Thit_2204.
- H(+) + NADH(2-) + acetaldehyde ⇌ ethanol + NAD(+) in the intracellular. ethanol:NAD+ oxidoreductase (EC 1.1.1.1, 1.1.1.6, 1.1.1.71, 1.1.1.78), encoded by Thit_2204 or MetaCyc_GHTM_2276_MONOMER.
- 2 H(+) + 2 ferrocytochrome c + acetaldehyde ⇌ 2 ferricytochrome c + ethanol in the intracellular. ethanol:cytochrome c oxidoreductase (EC 1.1.2.8), encoded by Thit_2204.
- 2 H(+) + 2 a reduced cytochrome cL + acetaldehyde ⇌ ethanol + 2 Cytochrome cL in the intracellular. ethanol:cytochrome c oxidoreductase (EC 1.1.2.7), encoded by Thit_2204.
- H(+) + NADH(2-) + pyruvate ⇌ (S)-lactate + NAD(+) in the intracellular. (S)-Lactate:NAD+ oxidoreductase (EC 1.1.1.27), encoded by Thit_0237 or MetaCyc_GHTM_251_MONOMER.
- H(+) + NADH(2-) + Enzyme N6-(lipoyl)lysine ⇌ dihydrolipoylprotein + NAD(+) in the intracellular. enzyme N6-(dihydrolipoyl)lysine:NAD+ oxidoreductase (EC 1.8.1.4), encoded by Thit_0255 or Thit_1504 or Thit_1911 or Thit_1912 or Thit_1913 or Thit_1914.
- dihydrolipoylprotein + acetyl-CoA(4-) ⇌ CoA + [Dihydrolipoyllysine-residue acetyltransferase] S-acetyldihydrolipoyllysine in the intracellular. acetyl-CoA:enzyme N6-(dihydrolipoyl)lysine S-acetyltransferase (EC 2.3.1.12), encoded by Thit_0255 or Thit_1504.
- H(+) + [Dihydrolipoyllysine-residue acetyltransferase] S-acetyldihydrolipoyllysine + Thiamine diphosphate ⇌ 2-Hydroxyethyl-ThPP + Enzyme N6-(lipoyl)lysine in the intracellular. R03270 (EC 1.2.4.1), encoded by Thit_0255 or Thit_1504.
- H(+) + H(+) + pyruvate + Thiamine diphosphate ⇌ CO(2) + 2-Hydroxyethyl-ThPP in the intracellular. pyruvate:thiamin diphosphate acetaldehydetransferase (decarboxylating) (EC 1.2.4.1, 2.2.1.6, 4.1.1.1), encoded by Thit_0013 or Thit_0020 or Thit_0255 or Thit_1504.
- H(+) + CO(2) + reduced ferredoxin + acetyl-CoA(4-) ⇌ CoA + oxidized ferredoxin + pyruvate in the intracellular. pyruvate:ferredoxin 2-oxidoreductase (CoA-acetylating) (EC 1.2.7.-, 1.2.7.1), encoded by Thit_0255 or Thit_1504 or Thit_0416 or MetaCyc_GHTM_430_MONOMER or MetaCyc_GHTM_1967_MONOMER.
- pyruvate + ATP ⇌ H(+) + ADP + phosphoenolpyruvate in the intracellular. ATP:pyruvate 2-O-phosphotransferase (EC 2.7.1.40), encoded by Thit_1629 or Thit_0720 or MetaCyc_GHTM_1684_MONOMER.
- H2O + phosphoenolpyruvate ⇌ 2-phospho-D-glycerate in the intracellular. 2-phospho-D-glycerate hydro-lyase (phosphoenolpyruvate-forming) (EC 4.2.1.11), encoded by Thit_1551 or MetaCyc_GHTM_1605_MONOMER.
- 3-phospho-D-glycerate ⇌ 2-phospho-D-glycerate in the intracellular. 2-Phospho-D-glycerate 2,3-phosphomutase (EC 5.4.2.1, 5.4.2.4), encoded by Thit_1141 or Thit_1552 or Thit_2153 or MetaCyc_GHTM_1178_MONOMER or MetaCyc_GHTM_1606_MONOMER.
- CO(2) + ADP + phosphoenolpyruvate ⇌ ATP + oxaloacetate in the intracellular. ATP:oxaloacetate carboxy-lyase (transphosphorylating;phosphoenolpyruvate-forming) (EC 4.1.1.49), no gene assigned.
- H2O + acetaldehyde + NAD(+) ⇌ 2 H(+) + NADH(2-) + acetate in the intracellular. Acetaldehyde:NAD+ oxidoreductase (EC 1.17.1.4, 1.2.1.18, 1.2.1.19, 1.2.1.21, 1.2.1.22, 1.2.1.24, 1.2.1.28, 1.2.1.3, 1.2.1.31, 1.2.1.32, 1.2.1.36, 1.2.1.39, 1.2.1.41, 1.2.1.46, 1.2.1.47, 1.2.1.48, 1.2.1.5, 1.2.1.69, 1.2.1.8, 1.5.1.12), encoded by MetaCyc_GHTM_1626_MONOMER.
- CoA + acetate + ATP ⇌ acetyl-CoA(4-) + ADP + phosphate in the intracellular. Acetate:CoA ligase (ADP-forming) (EC 6.2.1.13), no gene assigned.
- diphosphate(3-) + AMP + acetyl-CoA(4-) ⇌ CoA + acetate + ATP in the intracellular. Acetate:CoA ligase (AMP-forming) (EC 6.2.1.1), encoded by MetaCyc_GHTM_1816_MONOMER.
- H(+) + D-fructofuranose 1,6-bisphosphate(4-) + ADP ⇌ ATP + beta-D-fructofuranose 6-phosphate(2-) in the intracellular. ATP:D-fructose-6-phosphate 1-phosphotransferase (EC 2.7.1.11), encoded by Thit_0261 or Thit_1630 or MetaCyc_GHTM_275_MONOMER or MetaCyc_GHTM_1685_MONOMER.
- beta-D-fructofuranose 6-phosphate(2-) ⇌ alpha-D-glucose 6-phosphate(2-) in the intracellular. alpha-D-Glucose 6-phosphate ketol-isomerase (EC 5.3.1.9), encoded by Thit_1603 or MetaCyc_GHTM_1658_MONOMER.
- 2 H(+) + alpha-D-glucose 6-phosphate(2-) + Protein histidine ⇌ D-glucopyranose + Protein N(pi)-phospho-L-histidine in the intracellular. Protein-N(pai)-phosphohistidine:sugar N(pai)-phosphotransferase (EC 2.7.1.69), encoded by Thit_0441.
- 2 H(+) + arbutin 6-phosphate + Protein histidine ⇌ hydroquinone O-beta-D-glucopyranoside + Protein N(pi)-phospho-L-histidine in the intracellular. Protein-N(pai)-phosphohistidine:sugar N(pai)-phosphotransferase (EC 2.7.1.69), encoded by Thit_0441.
- 2 H(+) + salicin-6-phosphate + Protein histidine ⇌ salicin + Protein N(pi)-phospho-L-histidine in the intracellular. Protein-N(pai)-phosphohistidine:sugar N(pai)-phosphotransferase (EC 2.7.1.69), encoded by Thit_0441.
- alpha-D-glucose 6-phosphate(2-) ⇌ alpha-D-glucose 1-phosphate(2-) in the intracellular. alpha-D-Glucose 1-phosphate 1,6-phosphomutase (EC 5.4.2.10, 5.4.2.2, 5.4.2.5, 5.4.2.6, 5.4.2.8), encoded by Thit_0714 or MetaCyc_GHTM_743_MONOMER.
- alpha-D-glucose 6-phosphate(2-) ⇌ beta-D-glucose 6-phosphate(2-) in the intracellular. alpha-D-Glucose 6-phosphate ketol-isomerase (EC 5.1.3.15, 5.3.1.9), encoded by Thit_1603.
- beta-D-fructofuranose 6-phosphate(2-) ⇌ beta-D-glucose 6-phosphate(2-) in the intracellular. D-glucose-6-phosphate aldose-ketose-isomerase (EC 5.3.1.9), encoded by Thit_1603 or MetaCyc_GHTM_1658_MONOMER.
- H(+) + beta-D-glucose 6-phosphate(2-) + ADP ⇌ beta-D-glucose + ATP in the intracellular. ATP:beta-D-glucose 6-phosphotransferase (EC 2.7.1.1, 2.7.1.2), encoded by Thit_0081 or Thit_1762 or MetaCyc_GHTM_1817_MONOMER.
- beta-D-glucose + an oligophosphate ⇌ an oligophosphate + beta-D-glucose 6-phosphate(2-) in the intracellular. Polyphosphate:D-glucose 6-phosphotransferase (EC 2.7.1.63), encoded by Thit_0081 or Thit_1762.
- an oligophosphate + alpha-D-glucose ⇌ an oligophosphate + alpha-D-glucose 6-phosphate(2-) in the intracellular. Polyphosphate:D-glucose 6-phosphotransferase (EC 2.7.1.63), encoded by Thit_0081 or Thit_1762.
- H(+) + alpha-D-glucose 6-phosphate(2-) + ADP ⇌ ATP + alpha-D-glucose in the intracellular. ATP:alpha-D-glucose 6-phosphotransferase (EC 2.7.1.1, 2.7.1.2), encoded by Thit_0081 or Thit_1762.
- H2O + alpha-D-glucose 6-phosphate(2-) ⇌ phosphate + alpha-D-glucose in the intracellular. alpha-D-Glucose 6-phosphate phosphohydrolase (EC 3.1.3.9), encoded by Thit_0081 or Thit_1762.
- H(+) + AMP + alpha-D-glucose 6-phosphate(2-) ⇌ ADP + alpha-D-glucose in the intracellular. ADP:D-glucose 6-phosphotransferase (EC 2.7.1.147), encoded by Thit_0081 or Thit_1762.
- beta-D-glucose ⇌ alpha-D-glucose in the intracellular. D-glucose 1-epimerase (EC 5.1.3.3), no gene assigned.
- H2O + arbutin 6-phosphate ⇌ hydroquinone + beta-D-glucose 6-phosphate(2-) in the intracellular. Arbutin 6-phosphate glucohydrolase (EC 3.2.1.86), encoded by Thit_0297 or Thit_0299.
- H2O + salicin-6-phosphate ⇌ salicyl alcohol + beta-D-glucose 6-phosphate(2-) in the intracellular. Salicin 6-phosphate glucohydrolase (EC 3.2.1.86), encoded by Thit_0297 or Thit_0299.
- H(+) + AMP + beta-D-glucose 6-phosphate(2-) ⇌ beta-D-glucose + ADP in the intracellular. ADP:D-glucose 6-phosphotransferase (EC 2.7.1.147), encoded by Thit_0081 or Thit_1762.
- H2O + D-fructofuranose 1,6-bisphosphate(4-) ⇌ beta-D-fructofuranose 6-phosphate(2-) + phosphate in the intracellular. D-Fructose-1,6-bisphosphate 1-phosphohydrolase (EC 3.1.3.11), encoded by Thit_0261 or Thit_1630 or MetaCyc_GHTM_1613_MONOMER.
- H(+) + AMP + D-fructofuranose 1,6-bisphosphate(4-) ⇌ ADP + beta-D-fructofuranose 6-phosphate(2-) in the intracellular. ADP:D-fructose-6-phosphate 1-phosphotransferase (EC 2.7.1.146), encoded by Thit_0261 or Thit_1630.
- H(+) + 2,3-bisphosphonato-D-glycerate(5-) ⇌ 3-phosphonato-D-glyceroyl phosphate(4-) in the intracellular. 3-phospho-D-glycerate 1,2-phosphomutase (EC 5.4.2.1, 5.4.2.4), encoded by MetaCyc_GHTM_2225_MONOMER.
- 3-phosphonato-D-glyceroyl phosphate(4-) + ADP ⇌ 3-phospho-D-glycerate + ATP in the intracellular. ATP:3-phospho-D-glycerate 1-phosphotransferase (EC 2.7.2.3), encoded by Thit_1554 or MetaCyc_GHTM_1608_MONOMER.

Genes: Thit_0120, Thit_0266, Thit_1576, MetaCyc_GHTM_134_MONOMER, Thit_2204, MetaCyc_GHTM_2276_MONOMER, Thit_0237, MetaCyc_GHTM_251_MONOMER, Thit_1629, Thit_0720, MetaCyc_GHTM_1684_MONOMER, Thit_1551, MetaCyc_GHTM_1605_MONOMER, Thit_1141, Thit_1552, Thit_2153, MetaCyc_GHTM_1178_MONOMER, MetaCyc_GHTM_1606_MONOMER, Thit_1555, MetaCyc_GHTM_1609_MONOMER, Thit_1553, MetaCyc_GHTM_1607_MONOMER, Thit_0261, Thit_1630, MetaCyc_GHTM_275_MONOMER, MetaCyc_GHTM_1685_MONOMER, Thit_0441, Thit_1603, MetaCyc_GHTM_1658_MONOMER, Thit_0714, MetaCyc_GHTM_743_MONOMER, Thit_0081, Thit_1762, MetaCyc_GHTM_1817_MONOMER, Thit_0255, Thit_1504, Thit_1911, Thit_1912, Thit_1913, Thit_1914, Thit_1554, MetaCyc_GHTM_1608_MONOMER, Thit_0297, Thit_0299, Thit_0013, Thit_0020, Thit_0416, MetaCyc_GHTM_430_MONOMER, MetaCyc_GHTM_1967_MONOMER, MetaCyc_GHTM_1613_MONOMER, MetaCyc_GHTM_2225_MONOMER, MetaCyc_GHTM_1816_MONOMER, MetaCyc_GHTM_1626_MONOMER